A KEGG organism pathway
Organism: Burkholderia thailandensis H0587 (Prokaryotes > Bacteria > Betaproteobacteria > Burkholderia)
Genes are placed on KEGG's reference pathway by orthology. The organism may not use every step.

Reactions
* Ubiquinone + NADH + H+ => Ubiquinol + NAD+. Ubiquinone + NADH + H+ + 4 H+ <=> Ubiquinol + NAD+ + 4 H+ (R11945, EC 7.1.1.2). Catalysed by NADH-quinone oxidoreductase subunit A: BTL_2577; NADH-quinone oxidoreductase subunit B: BTL_2576; NADH-quinone oxidoreductase subunit C: nuoC (BTL_2575).

Name of this pathway: Oxidative phosphorylation - Burkholderia thailandensis H0587
KEGG pathway btz00190
Class: Metabolism > Energy metabolism

Modules complete in this genome
* Cytochrome bd ubiquinol oxidase (M00153)
* NADH:quinone oxidoreductase, prokaryotes (M00144)
* Succinate dehydrogenase, prokaryotes (M00149)
* Cytochrome c oxidase, prokaryotes (M00155)
* Cytochrome o ubiquinol oxidase (M00417)
* F-type ATPase, prokaryotes and chloroplasts (M00157)
